Pathway: Histidine metabolism - Thalassospira sp. A40-3
KEGG pathway thai00340
Organism: Thalassospira sp. A40-3 (Prokaryotes > Bacteria > Alphaproteobacteria > Thalassospira)
The steps and any description are KEGG's general ones. This genome's genes are matched to them by orthology.
Only part of this genome's gene assignments is listed here.
Class: Metabolism > Amino acid metabolism

## Histidine biosynthesis, PRPP => histidine (module M00026, complete in this genome)
Step 1: 5-Phospho-alpha-D-ribose 1-diphosphate <=> 1-(5-Phospho-D-ribosyl)-ATP. 1-(5-Phospho-D-ribosyl)-ATP + Diphosphate <=> ATP + 5-Phospho-alpha-D-ribose 1-diphosphate (R01071, EC 2.4.2.17). Catalysed by ATP phosphoribosyltransferase: IT893_14090.
Step 2: 1-(5-Phospho-D-ribosyl)-ATP => Phosphoribosyl-AMP. 1-(5-Phospho-D-ribosyl)-ATP + H2O <=> Phosphoribosyl-AMP + Diphosphate (R04035, EC 3.6.1.31). Catalysed by phosphoribosyl-ATP pyrophosphohydrolase: IT893_19435.
Step 3: Phosphoribosyl-AMP => 5-(5-Phospho-D-ribosylaminoformimino)-1-(5-phosphoribosyl)-imidazole-4-carboxamide. Phosphoribosyl-AMP + H2O <=> 5-(5-Phospho-D-ribosylaminoformimino)-1-(5-phosphoribosyl)-imidazole-4-carboxamide (R04037, EC 3.5.4.19). Catalysed by phosphoribosyl-AMP cyclohydrolase: hisI (IT893_10135).
Step 4: 5-(5-Phospho-D-ribosylaminoformimino)-1-(5-phosphoribosyl)-imidazole-4-carboxamide <=> N-(5'-Phospho-D-1'-ribulosylformimino)-5-amino-1-(5''-phospho-D-ribosyl)-4-imidazolecarboxamide (R04640, EC 5.3.1.16). Catalysed by phosphoribosylformimino-5-aminoimidazole carboxamide ribotide isomerase: hisA (IT893_19445).
Step 5: N-(5'-Phospho-D-1'-ribulosylformimino)-5-amino-1-(5''-phospho-D-ribosyl)-4-imidazolecarboxamide => D-erythro-1-(Imidazol-4-yl)glycerol 3-phosphate. N-(5'-Phospho-D-1'-ribulosylformimino)-5-amino-1-(5''-phospho-D-ribosyl)-4-imidazolecarboxamide + L-Glutamine <=> D-erythro-1-(Imidazol-4-yl)glycerol 3-phosphate + 1-(5'-Phosphoribosyl)-5-amino-4-imidazolecarboxamide + L-Glutamate (R04558, EC 4.3.2.10). Catalysed by imidazole glycerol-phosphate synthase subunit HisF: hisF (IT893_15710), hisF (IT893_15815), hisF (IT893_19440); imidazole glycerol-phosphate synthase subunit HisH: hisH (IT893_15715), hisH (IT893_15810), hisH (IT893_19455).
Step 6: D-erythro-1-(Imidazol-4-yl)glycerol 3-phosphate => 3-(Imidazol-4-yl)-2-oxopropyl phosphate. D-erythro-1-(Imidazol-4-yl)glycerol 3-phosphate <=> 3-(Imidazol-4-yl)-2-oxopropyl phosphate + H2O (R03457, EC 4.2.1.19). Catalysed by imidazoleglycerol-phosphate dehydratase: hisB (IT893_19465).
Step 7: 3-(Imidazol-4-yl)-2-oxopropyl phosphate <=> L-Histidinol phosphate. L-Histidinol phosphate + 2-Oxoglutarate <=> 3-(Imidazol-4-yl)-2-oxopropyl phosphate + L-Glutamate (R03243, EC 2.6.1.9). Catalysed by histidinol-phosphate aminotransferase: IT893_16770.
Step 8: L-Histidinol phosphate => L-Histidinol. L-Histidinol phosphate + H2O <=> L-Histidinol + Orthophosphate (R03013, EC 3.1.3.15). Catalysed by histidinol-phosphatase: hisN (IT893_17815), IT893_17820.
Step 9: L-Histidinol => L-Histidinal. L-Histidinol + NAD+ <=> L-Histidinal + NADH + H+ (R03012, EC 1.1.1.23). Catalysed by histidinol dehydrogenase: hisD (IT893_14085).
Step 10: L-Histidinal => L-Histidine. L-Histidinal + H2O + NAD+ <=> L-Histidine + NADH + H+ (R01163, EC 1.1.1.23). Catalysed by histidinol dehydrogenase: hisD.

## Histidine degradation, histidine => N-formiminoglutamate => glutamate (module M00045, complete in this genome)
Step 1: L-Histidine => Urocanate. L-Histidine <=> Urocanate + Ammonia (R01168, EC 4.3.1.3). Catalysed by histidine ammonia-lyase: hutH (IT893_02280).
Step 2: Urocanate => 4-Imidazolone-5-propanoate. 4-Imidazolone-5-propanoate <=> Urocanate + H2O (R02914, EC 4.2.1.49). Catalysed by urocanate hydratase: IT893_02270.
Step 3: 4-Imidazolone-5-propanoate => N-Formimino-L-glutamate. 4-Imidazolone-5-propanoate + H2O <=> N-Formimino-L-glutamate (R02288, EC 3.5.2.7). Catalysed by imidazolonepropionase: IT893_02285.
Step 4: N-Formimino-L-glutamate => N-Formyl-L-glutamate. N-Formimino-L-glutamate + H2O <=> N-Formyl-L-glutamate + Ammonia (R02286, EC 3.5.3.13). Catalysed by formimidoylglutamate deiminase: IT893_02290.
Step 5: N-Formyl-L-glutamate => L-Glutamate. N-Formyl-L-glutamate + H2O <=> Formate + L-Glutamate (R00525, EC 3.5.1.68). Catalysed by N-formylglutamate deformylase: hutG (IT893_02275).

## Further reactions
* L-Glutamate + L-Cysteine => gamma-L-Glutamyl-L-cysteine. ATP + L-Glutamate + L-Cysteine <=> ADP + Orthophosphate + gamma-L-Glutamyl-L-cysteine (R00894, EC 6.3.2.2). Catalysed by glutamate---cysteine ligase: IT893_03275.
* Imidazole-4-acetaldehyde => Imidazole-4-acetate. Imidazole-4-acetaldehyde + NAD+ + H2O <=> Imidazole-4-acetate + NADH + H+ (R04065, EC 1.2.1.3). Catalysed by aldehyde dehydrogenase (NAD+): IT893_04080, IT893_08245, IT893_16405.

## Modules complete in this genome
* Histidine biosynthesis, PRPP => histidine (M00026)
* Histidine degradation, histidine => N-formiminoglutamate => glutamate (M00045)
